Fatty acid oxidation in Escherichia coli HM46
Subsystem of AGORA2 Escherichia coli HM46, a genome-scale metabolic model of Escherichia coli HM46, version 2.01. It holds 22 reactions and 26 genes.

reaction | equation | compartment | EC | gene rule | PMID
acetyl-CoA C-acyltransferase (butanoyl-CoA) (r) | Acetyl-CoA + Butanoyl-CoA <=> 3-Oxohexanoyl-CoA + CoA | cytosol | 2.3.1.16 | (HM46_RS22145 or WP_000438698.1 or HM46_RS20845 or HM46_RS17170 or WP_000531946.1 or HM46_RS17040) or (HM46_RS17040 or HM46_RS03555 or HM46_RS22145 or HM46_RS20845 or WP_000656041.1 or HM46_RS17170 or WP_001154415.1 or WP_000786525.1) | -
acetyl-CoA C-acyltransferase (hexanoyl-CoA) (r) | Acetyl-CoA + Hexanoyl-CoA (n-C6:0CoA) <=> 3-Oxooctanoyl-CoA + CoA | cytosol | 2.3.1.16 | HM46_RS17170 or WP_000531946.1 or HM46_RS17040 or HM46_RS20845 or WP_000438698.1 or HM46_RS22145 | -
acetyl-CoA C-acyltransferase (octanoyl-CoA) (r) | Acetyl-CoA + Octanoyl-CoA (n-C8:0CoA) <=> 3-Oxodecanoyl-CoA + CoA | cytosol | 2.3.1.16 | HM46_RS22145 or WP_000438698.1 or HM46_RS20845 or WP_000531946.1 or HM46_RS17170 or HM46_RS17040 | -
acetyl-CoA C-acyltransferase (decanoyl-CoA) (r) | Acetyl-CoA + Decanoyl-CoA (n-C10:0CoA) <=> 3-Oxododecanoyl-CoA + CoA | cytosol | 2.3.1.16 | WP_000531946.1 or HM46_RS17040 or HM46_RS17170 or HM46_RS20845 or WP_000438698.1 or HM46_RS22145 | -
acetyl-CoA C-acyltransferase (dodecanoyl-CoA) (r) | Acetyl-CoA + Dodecanoyl-CoA (n-C12:0CoA) <=> 3-Oxotetradecanoyl-CoA + CoA | cytosol | 2.3.1.16 | WP_000438698.1 or HM46_RS22145 or WP_000531946.1 or HM46_RS17040 or HM46_RS17170 or HM46_RS20845 | -
acetyl-CoA C-acyltransferase (tetradecanoyl-CoA) (r) | Acetyl-CoA + Tetradecanoyl-CoA (n-C14:0CoA) <=> 3-oxopalmitoyl-CoA(4-) + CoA | cytosol | 2.3.1.16 | HM46_RS22145 or WP_000438698.1 or HM46_RS20845 or WP_000531946.1 or HM46_RS17170 or HM46_RS17040 | -
O-Acylcarnitine acylhydrolase | H2O + O-Acylcarnitine <=> R total + L-Carnitine + H+ | cytosol | - | WP_000815432.1 or HM46_RS19930 | -
crotonobetainyl-CoA: carnitine CoA transferase | L-Carnitine + crotonobetainyl-CoA <=> L-Carnitinyl-CoA + crotonobetaine | cytosol | 2.8.3.21 | HM46_RS00845 | -
Butyrobetainyl-CoA conversion to crotonobetainyl-CoA | gamma-butyrobetainyl-CoA + NAD+ <=> crotonobetainyl-CoA + H+ + NADH | cytosol | - | - | -
Acylcoa Hydrolase, Cis, Cis-11, 14-Eicosadienoyl Coenzyme A | cis,cis-11,14-eicosadienoyl-CoA + H2O => CoA + Cis,Cis-11,14-Eicosadienoic Acid + H+ | cytosol | - | WP_000419063.1 or HM46_RS06615 or HM46_RS16670 | -
(13Z,16Z)-Docosadi-13,16-enoyl-CoA hydrolase | (13Z,16Z)-Docosadi-13,16-enoyl-CoA + H2O <=> CoA + 13,16-Docosadienoic acid + 2 H+ | cytosol | - | HM46_RS16670 or HM46_RS06615 or WP_000419063.1 | -
fatty-acyl-ACP hydrolase | H2O + Octanoyl-ACP (n-C8:0ACP) => acyl carrier protein + H+ + octanoate (n-C8:0) | cytosol | 3.1.2.21 | WP_000419063.1 or HM46_RS06615 or HM46_RS16670 | -
Acetyl Coenzyme A Acp Transacylase | acyl carrier protein + Acetyl-CoA <=> Acetyl-ACP + CoA | cytosol | 2.3.1.38 | HM46_RS08010 and HM46_RS08030 | -
fatty-acyl-ACP hydrolase | Decanoyl-ACP (n-C10:0ACP) + H2O <=> acyl carrier protein + caprate + H+ | cytosol | - | WP_000419063.1 or HM46_RS06615 or HM46_RS16670 | -
Malonyl Coenzyme A-Acp Transacylase | acyl carrier protein + Malonyl-CoA <=> CoA + Malonyl-[acyl-carrier protein] | cytosol | 2.3.1.85 | HM46_RS08015 | -
(3S)-3-Hydroxyacyl-CoA:NAD+ oxidoreductase | (S)-3-Hydroxyacyl-CoA + NAD+ <=> 3-Oxoacyl-CoA + H+ + NADH | cytosol | - | HM46_RS17165 or HM46_RS20840 or HM46_RS22140 | -
(S)-3-Hydroxybutanoyl-CoA:NADP+ oxidoreductase | 3-Hydroxybutanoyl-CoA + NADP+ <=> Acetoacetyl-CoA + 2 H+ + NADPH | cytosol | - | HM46_RS22140 or WP_001192841.1 | -
Palmitoyl Coenzyme A Hydrolase | clupanodonyl CoA + H2O => clupanodonic acid + CoA + H+ | cytosol | 3.1.2.2 | HM46_RS16670 or WP_000419063.1 or HM46_RS06615 | -
Palmitoyl Coenzyme A Hydrolase | 11Z,14Z,17Z-Eicosatrienoyl Coenzyme A + H2O => 11,14,17-Eicosatrienoic acid + CoA + H+ | cytosol | 3.1.2.2 | WP_000419063.1 or HM46_RS06615 or HM46_RS16670 | -
Palmitoyl Coenzyme A Hydrolase | adrenyl coenzyme A + H2O => adrenic acid + CoA + H+ | cytosol | 3.1.2.2 | HM46_RS16670 or WP_000419063.1 or HM46_RS06615 | -
Palmitoyl-CoA:retinol O-acyltransferase | O2 + Palmitoyl-CoA (n-C16:0CoA) + All-trans-Retinol => Retinyl Palmitate + CoA + H2O | cytosol | - | WP_000086716.1 or HM46_RS18395 | -
(5-Glutamyl)-Peptide:Amino-Acid 5-Glutamyltransferase Arachidonic Acid Metabolism | H2O + leukotriene C4(2-) <=> L-glutamate + Leukotriene D4 | cytosol | 3.4.19.14 | WP_000513764.1 | -